Organism: Homo sapiens
Category: Metabolic

## Summary
A triglyceride (TG, triacylglycerol, TAG, or triacylglyceride) is an ester derived from glycerol and three fatty acids. Triglycerides are the main constituents of body fat in humans and other animals, as well as vegetable fat. They are also present in the blood to enable the bidirectional transference of adipose fat and blood glucose from the liver, and are a major component of human skin oils. (Wikipedia) De novo biosynthesis of triglycerides is also known as the phosphatidic acid pathway, and it is mainly associated with the liver and adipose tissue. All membrane-localized enzymes are coloured dark green in the image. First, dihydroxyacetone phosphate (or glycerone phosphate) from glycolysis is used by the cytosolic enzyme glycerol-3-phosphate dehydrogenase [NAD(+)] to synthesize sn-glycerol 3-phosphate. Second, the mitochondrial outer membrane enzyme glycerol-3-phosphate acyltransferase esterifies an acyl-group to the sn-1 position of sn-glycerol 3-phosphate to form 1-acyl-sn-glycerol 3-phosphate (lysophosphatidic acid or LPA). The next three steps are localized to the endoplasmic reticulum membrane. The enzyme 1-acyl-sn-glycerol-3-phosphate acyltransferase converts LPA into phosphatidic acid (1,2-diacyl-sn-glycerol 3-phosphate) by esterifying an acyl-group to the sn-2 position of the glycerol backbone. Next, magnesium-dependent phosphatidate phosphatase catalyzes the conversion of phosphatidic acid into diacylglycerol. Last, the enzyme diacylglycerol O-acyltransferase synthesizes triacylglycerol from diacylglycerol and a fatty acyl-CoA.

## Reactions and transport
1. NADH + Dihydroxyacetone phosphate + Hydrogen Ion => NAD + Glycerol 3-phosphate; catalysed by Glycerol-3-phosphate dehydrogenase [NAD(+)], cytoplasmic (GPD1)
2. Anteisopentacosanoyl-CoA + Glycerol 3-phosphate => Coenzyme A + LPA(a-25:0/0:0); catalysed by Glycerol-3-phosphate acyltransferase 1, mitochondrial (GPAM)
3. LPA(a-25:0/0:0) + Isopentadecanoyl-CoA => Coenzyme A + PA(a-25:0/i-15:0); catalysed by 1-acyl-sn-glycerol-3-phosphate acyltransferase alpha (AGPAT1)
4. Water + PA(a-25:0/i-15:0) => DG(a-25:0/i-15:0/0:0) + Phosphate; catalysed by Phosphatidate phosphatase LPIN1 (LPIN1)
5. Isononadecanoyl-CoA + DG(a-25:0/i-15:0/0:0) => Coenzyme A + TG(a-25:0/i-15:0/i-19:0); catalysed by Diacylglycerol O-acyltransferase 1 (DGAT1)

## Linked pathways
Glycolysis via Dihydroxyacetone phosphate

## Proteins
Glycerol-3-phosphate acyltransferase 1, mitochondrial (GPAM, Q9HCL2); Glycerol-3-phosphate dehydrogenase [NAD(+)], cytoplasmic (GPD1, P21695); 1-acyl-sn-glycerol-3-phosphate acyltransferase alpha (AGPAT1, Q99943); Diacylglycerol O-acyltransferase 1 (DGAT1, O75907); Phosphatidate phosphatase LPIN1 (LPIN1, Q14693)

## Metabolites
Anteisopentacosanoyl-CoA; Coenzyme A; DG(a-25:0/i-15:0/0:0); Dihydroxyacetone phosphate; Glycerol 3-phosphate; Hydrogen Ion; Isononadecanoyl-CoA; Isopentadecanoyl-CoA; LPA(a-25:0/0:0); NAD; NADH; PA(a-25:0/i-15:0); Phosphate; TG(a-25:0/i-15:0/i-19:0); Water

## References
PMID 18238778, PMID 21873652, PMID 16214399, PMID 8944226, PMID 24549054, PMID 7772607, PMID 14702039, PMID 17974005

Pathway: De Novo Triacylglycerol Biosynthesis TG(a-25:0/i-15:0/i-19:0) (SMP0039369, PW040273)